Cardiolipin Biosynthesis CL(22:6(4Z,7Z,10Z,13Z,16Z,19Z)/18:0/16:1(9Z)/20:5(5Z,8Z,11Z,14Z,17Z)) (SMP0239269)

Organism: Homo sapiens
Category: Metabolite Pathway / Metabolic

Reactions among these elements
1. Dihydroxyacetone phosphate + NADH => Glycerol 3-phosphate + NAD; catalyst: Glycerol-3-phosphate dehydrogenase [NAD(+)], cytoplasmic (GPD1)
2. Docosahexaenoyl-CoA + Glycerol 3-phosphate => Coenzyme A + LysoPA(22:6(4Z,7Z,10Z,13Z,16Z,19Z)/0:0); catalyst: Glycerol-3-phosphate acyltransferase (GPAM)
3. LysoPA(22:6(4Z,7Z,10Z,13Z,16Z,19Z)/0:0) + Stearoyl-CoA => PA(22:6(4Z,7Z,10Z,13Z,16Z,19Z)/18:0) + Coenzyme A; catalyst: 1-Acyl-sn-glycerol-3-phosphate acyltransferase epsilon (AGPAT5)
4. Cytidine triphosphate + PA(22:6(4Z,7Z,10Z,13Z,16Z,19Z)/18:0) => Pyrophosphate + CDP-DG(22:6(4Z,7Z,10Z,13Z,16Z,19Z)/18:0); catalyst: Phosphatidate cytidylyltransferase 2 (CDS2)
5. CDP-DG(22:6(4Z,7Z,10Z,13Z,16Z,19Z)/18:0) + Glycerol 3-phosphate => PGP(22:6(4Z,7Z,10Z,13Z,16Z,19Z)/18:0) + Cytidine monophosphate; catalyst: CDP-diacylglycerol--glycerol-3-phosphate 3-phosphatidyltransferase, mitochondrial (PGS1)

Proteins
Glycerol-3-phosphate dehydrogenase [NAD(+)], cytoplasmic (GPD1, P21695); 1-Acyl-sn-glycerol-3-phosphate acyltransferase epsilon (AGPAT5, Q9NUQ2); Phosphatidate cytidylyltransferase 2 (CDS2, O95674); CDP-diacylglycerol--glycerol-3-phosphate 3-phosphatidyltransferase, mitochondrial (PGS1, Q32NB8); Phosphatidylglycerophosphatase and protein-tyrosine phosphatase 1 (PTPMT1, Q8WUK0); Cardiolipin synthase (CRLS1, Q9UJA2); Glycerol-3-phosphate acyltransferase

Genes in the diagram
GPAM

Metabolites
CDP-DG(16:1(9Z)/20:5(5Z,8Z,11Z,14Z,17Z)); CDP-DG(22:6(4Z,7Z,10Z,13Z,16Z,19Z)/18:0); Coenzyme A; Cytidine monophosphate; Cytidine triphosphate; Dihydroxyacetone phosphate; Docosahexaenoyl-CoA; Glycerol 3-phosphate; Hydrogen Ion; LysoPA(22:6(4Z,7Z,10Z,13Z,16Z,19Z)/0:0); NAD; NADH; PA(22:6(4Z,7Z,10Z,13Z,16Z,19Z)/18:0); PG(16:0/16:0); PGP(22:6(4Z,7Z,10Z,13Z,16Z,19Z)/18:0); Phosphate; Pyrophosphate; Stearoyl-CoA; Water

Summary
Cardiolipin (CL) is an important component of the inner mitochondrial membrane where it constitutes about 20% of the total lipid composition. It is essential for the optimal function of numerous enzymes that are involved in mitochondrial energy metabolism (Wikipedia). Cardiolipin biosynthesis occurs mainly in the mitochondria, but there also exists an alternative synthesis route for CDP-diacylglycerol that takes place in the endoplasmic reticulum. This second route may supplement this pathway. All membrane-localized enzymes are coloured dark green in the image. First, dihydroxyacetone phosphate (or glycerone phosphate) from glycolysis is used by the cytosolic enzyme glycerol-3-phosphate dehydrogenase [NAD(+)] to synthesize sn-glycerol 3-phosphate. Second, the mitochondrial outer membrane enzyme glycerol-3-phosphate acyltransferase esterifies an acyl-group to the sn-1 position of sn-glycerol 3-phosphate to form 1-acyl-sn-glycerol 3-phosphate (lysophosphatidic acid or LPA). Third, the enzyme 1-acyl-sn-glycerol-3-phosphate acyltransferase converts LPA into phosphatidic acid (PA or 1,2-diacyl-sn-glycerol 3-phosphate) by esterifying an acyl-group to the sn-2 position of the glycerol backbone. PA is then transferred to the inner mitochondrial membrane to continue cardiolipin synthesis. Fourth, magnesium-dependent phosphatidate cytidylyltransferase catalyzes the conversion of PA into CDP-diacylglycerol. Fifth, CDP-diacylglycerol--glycerol-3-phosphate 3-phosphatidyltransferase synthesizes phosphatidylglycerophosphate (PGP). Sixth, phosphatidylglycerophosphatase and protein-tyrosine phosphatase dephosphorylates PGP to form phosphatidylglycerol (PG). Last, cardiolipin synthase catalyzes the synthesis of cardiolipin by transferring a phosphatidyl group from a second CDP-diacylglycerol to PG. It requires a divalent metal cation cofactor.

References
PMID 16678169, PMID 21173190, PMID 22409430, PMID 16460752, PMID 24549054, PMID 7772607, PMID 14702039, PMID 17974005